# Cardiolipin Biosynthesis CL(a-13:0/i-16:0/i-20:0/i-24:0) (SMP0046813, PW047719)

Organism: Homo sapiens
Category: Disease

## Summary
Cardiolipin (CL) is an important component of the inner mitochondrial membrane where it constitutes about 20% of the total lipid composition. It is essential for the optimal function of numerous enzymes that are involved in mitochondrial energy metabolism. (Wikipedia) Cardiolipin biosynthesis occurs mainly in the mitochondria, but there also exists an alternative synthesis route for CDP-diacylglycerol that takes place in the endoplasmic reticulum. This second route may supplement this pathway. All membrane-localized enzymes are coloured dark green in the image. First, dihydroxyacetone phosphate (or glycerone phosphate) from glycolysis is used by the cytosolic enzyme glycerol-3-phosphate dehydrogenase [NAD(+)] to synthesize sn-glycerol 3-phosphate. Second, the mitochondrial outer membrane enzyme glycerol-3-phosphate acyltransferase esterifies an acyl-group to the sn-1 position of sn-glycerol 3-phosphate to form 1-acyl-sn-glycerol 3-phosphate (lysophosphatidic acid or LPA). Third, the enzyme 1-acyl-sn-glycerol-3-phosphate acyltransferase converts LPA into phosphatidic acid (PA or 1,2-diacyl-sn-glycerol 3-phosphate) by esterifying an acyl-group to the sn-2 position of the glycerol backbone. PA is then transferred to the inner mitochondrial membrane to continue cardiolipin synthesis. Fourth, magnesium-dependent phosphatidate cytidylyltransferase catalyzes the conversion of PA into CDP-diacylglycerol. Fifth, CDP-diacylglycerol--glycerol-3-phosphate 3-phosphatidyltransferase synthesizes phosphatidylglycerophosphate (PGP). Sixth, phosphatidylglycerophosphatase and protein-tyrosine phosphatase dephosphorylates PGP to form phosphatidylglycerol (PG). Last, cardiolipin synthase catalyzes the synthesis of cardiolipin by transferring a phosphatidyl group from a second CDP-diacylglycerol to PG. It requires a divalent metal cation cofactor. Newly synthesized cardiolipins undergo remodeling, a process carried out by the enzyme tafazzin. A mutated tafazzin gene disrupts this post-synthetic remodeling and causes Barth syndrome (BTHS), an X-linked human disease (PMID: 16973164). BTHS patients seem to lack acyl specificity and consequently, many potential cardiolipin species can exist (PMID: 16226238).

## Proteins
Phosphatidate cytidylyltransferase 2 (CDS2, O95674); Cardiolipin synthase (CRLS1, Q9UJA2); CDP-diacylglycerol--glycerol-3-phosphate 3-phosphatidyltransferase, mitochondrial (PGS1, Q32NB8); Glycerol-3-phosphate acyltransferase 1, mitochondrial (GPAM, Q9HCL2); Glycerol-3-phosphate dehydrogenase [NAD(+)], cytoplasmic (GPD1, P21695); Phosphatidylglycerophosphatase and protein-tyrosine phosphatase 1 (PTPMT1, Q8WUK0); 1-acyl-sn-glycerol-3-phosphate acyltransferase epsilon (AGPAT5, Q9NUQ2)

## Metabolites
Anteisotridecanoyl-CoA; CDP-DG(a-13:0/i-16:0); CDP-DG(i-20:0/i-24:0); CL(a-13:0/i-16:0/i-20:0/i-24:0); Coenzyme A; Cytidine monophosphate; Cytidine triphosphate; Dihydroxyacetone phosphate; Glycerol 3-phosphate; Hydrogen Ion; Isohexadecanoyl-CoA; LPA(a-13:0/0:0); NAD; NADH; PA(a-13:0/i-16:0); PG(a-13:0/i-16:0); PGP(a-13:0/i-16:0); Phosphate; Pyrophosphate; Water

## Reactions
1. NADH + Dihydroxyacetone phosphate + Hydrogen Ion => NAD + Glycerol 3-phosphate; catalyst: Glycerol-3-phosphate dehydrogenase [NAD(+)], cytoplasmic (GPD1)
2. Anteisotridecanoyl-CoA + Glycerol 3-phosphate => Coenzyme A + LPA(a-13:0/0:0); catalyst: Glycerol-3-phosphate acyltransferase 1, mitochondrial (GPAM)
3. Isohexadecanoyl-CoA + LPA(a-13:0/0:0) => Coenzyme A + PA(a-13:0/i-16:0); catalyst: 1-acyl-sn-glycerol-3-phosphate acyltransferase epsilon (AGPAT5)
4. Cytidine triphosphate + PA(a-13:0/i-16:0) => CDP-DG(a-13:0/i-16:0) + Pyrophosphate; catalyst: Phosphatidate cytidylyltransferase 2 (CDS2); EC 2.7.7.41
5. CDP-DG(a-13:0/i-16:0) + Glycerol 3-phosphate => Cytidine monophosphate + PGP(a-13:0/i-16:0); catalyst: CDP-diacylglycerol--glycerol-3-phosphate 3-phosphatidyltransferase, mitochondrial (PGS1); EC 2.7.8.5
6. Water + PGP(a-13:0/i-16:0) => Phosphate + PG(a-13:0/i-16:0); catalyst: Phosphatidylglycerophosphatase and protein-tyrosine phosphatase 1 (PTPMT1)
7. CDP-DG(i-20:0/i-24:0) + PG(a-13:0/i-16:0) => Cytidine monophosphate + CL(a-13:0/i-16:0/i-20:0/i-24:0); catalyst: Cardiolipin synthase (CRLS1)

## Linked pathways
Glycolysis via Dihydroxyacetone phosphate

## References
PMID 16678169, PMID 21173190, PMID 22409430, PMID 18238778, PMID 16460752, PMID 24549054, PMID 7772607, PMID 14702039, PMID 17974005